De Novo Triacylglycerol Biosynthesis TG(22:0/8:0/a-21:0) (SMP0102587, PW103627)

Organism: Mus musculus
Category: Metabolic

Description
A triglyceride (TG, triacylglycerol, TAG, or triacylglyceride) is an ester derived from glycerol and three fatty acids. Triglycerides are the main constituents of body fat in humans and other animals, as well as vegetable fat. They are also present in the blood to enable the bidirectional transference of adipose fat and blood glucose from the liver, and are a major component of human skin oils (Wikipedia). De novo biosynthesis of triglycerides is also known as the phosphatidic acid pathway, and it is mainly associated with the liver and adipose tissue. All membrane-localized enzymes are coloured dark green in the image. First, dihydroxyacetone phosphate (or glycerone phosphate) from glycolysis is used by the cytosolic enzyme glycerol-3-phosphate dehydrogenase [NAD(+)] to synthesize sn-glycerol 3-phosphate. Second, the mitochondrial outer membrane enzyme glycerol-3-phosphate acyltransferase esterifies an acyl-group to the sn-1 position of sn-glycerol 3-phosphate to form 1-acyl-sn-glycerol 3-phosphate (lysophosphatidic acid or LPA). The next three steps are localized to the endoplasmic reticulum membrane. The enzyme 1-acyl-sn-glycerol-3-phosphate acyltransferase converts LPA into phosphatidic acid (1,2-diacyl-sn-glycerol 3-phosphate) by esterifying an acyl-group to the sn-2 position of the glycerol backbone. Next, magnesium-dependent phosphatidate phosphatase catalyzes the conversion of phosphatidic acid into diacylglycerol. Last, the enzyme diacylglycerol O-acyltransferase synthesizes triacylglycerol from diacylglycerol and a fatty acyl-CoA.

Steps
1. NADH + Dihydroxyacetone phosphate + Hydrogen Ion => NAD + Glycerol 3-phosphate; catalysed by Glycerol-3-phosphate dehydrogenase [NAD(+)], cytoplasmic (Gpd1)
2. Docosanoyl-CoA + Glycerol 3-phosphate => Coenzyme A + LPA(22:0/0:0); catalysed by Glycerol-3-phosphate acyltransferase 1, mitochondrial (Gpam)
3. Transport: LPA(22:0/0:0) [Mitochondrial Outer Membrane] => LPA(22:0/0:0) [Endoplasmic Reticulum Membrane]
4. Octanoyl-CoA + LPA(22:0/0:0) => Coenzyme A + PA(22:0/8:0); catalysed by 1-acyl-sn-glycerol-3-phosphate acyltransferase beta (Agpat2)
5. Water + PA(22:0/8:0) => DG(22:0/8:0/0:0) + Phosphate; catalysed by Phosphatidate phosphatase LPIN1 (Lpin1)
6. Anteisoheneicosanoyl-CoA + DG(22:0/8:0/0:0) => Coenzyme A + TG(22:0/8:0/a-21:0); catalysed by Diacylglycerol O-acyltransferase 1 (Dgat1)

Linked pathways
Glycolysis via Dihydroxyacetone phosphate

Proteins
Diacylglycerol O-acyltransferase 1 (Dgat1, Q9Z2A7); Glycerol-3-phosphate acyltransferase 1, mitochondrial (Gpam, Q61586); Phosphatidate phosphatase LPIN1 (Lpin1, Q91ZP3); 1-acyl-sn-glycerol-3-phosphate acyltransferase beta (Agpat2, Q8K3K7); Glycerol-3-phosphate dehydrogenase [NAD(+)], cytoplasmic (Gpd1, P13707)

Metabolites
Anteisoheneicosanoyl-CoA; Coenzyme A; DG(22:0/8:0/0:0); Dihydroxyacetone phosphate; Docosanoyl-CoA; Glycerol 3-phosphate; Hydrogen Ion; LPA(22:0/0:0); NAD; NADH; Octanoyl-CoA; PA(22:0/8:0); Phosphate; TG(22:0/8:0/a-21:0); Water